D-Glutamine and D-glutamate metabolism in Staphylococcus sp. SM9054
Subsystem of 2807624.3 (emmamglass/PATHGENN), a genome-scale metabolic model of Staphylococcus sp. SM9054. It holds 3 reactions and 4 genes.
The model file names no subsystems; reactions are grouped by the subsystem or pathway that their identifiers have in BiGG, VMH, KEGG or MetaCyc, so a group may be only a fragment of its pathway.
Identifiers like metz:METMT2_0819 are KEGG genes, often of other species, which seem to stand in for this genome's matching genes.

reaction | equation | compartment | EC | gene rule | PMID
UDP-N-acetylmuramate:L-alanine ligase (ADP-forming) | UDP-MurNAc + ATP + L-Alanine => UDP-N-acetylmuramoyl-L-alanine + ADP + Phosphate + H+ | cytosol | 6.3.2.8 | metz:METMT2_0819 or sau:SA1561 | -
UDP-N-acetylmuramoyl-L-alanine:D-glutamate ligase(ADP-forming) | UDP-N-acetylmuramoyl-L-alanine + ATP + D-Glutamate => UDP-N-acetylmuramoyl-L-alanyl-D-glutamate + ADP + Phosphate + H+ | cytosol | 6.3.2.9 | sau:SA1026 | -
Glutamate Racemase | L-Glutamate <=> D-Glutamate | cytosol | 5.1.1.3 | sar:SAR1123 | -